A KEGG organism pathway
Organism: Rhizobium sp. Kim5 (Prokaryotes > Bacteria > Alphaproteobacteria > Rhizobium) (part 2 of 3)
Genes are placed on KEGG's reference pathway by orthology. The organism may not use every step.

## Reaction sequence 19 (genes listed for only part of it)
Step 2: 4-Hydroxybenzoate + all-trans-Polyprenyl diphosphate <=> 4-Hydroxy-3-polyprenylbenzoate. all-trans-Polyprenyl diphosphate + 4-Hydroxybenzoate <=> 4-Hydroxy-3-polyprenylbenzoate + Diphosphate (R05000, EC 2.5.1.39). Catalysed by 4-hydroxybenzoate polyprenyltransferase: Kim5_CH01015.
Step 3: 4-Hydroxy-3-polyprenylbenzoate <=> 2-Polyprenylphenol. Reaction R04985. No gene is listed for this step.
Step 4: 2-Polyprenylphenol <=> 2-Polyprenyl-6-hydroxyphenol. Reaction R08768. No gene is listed for this step.
Step 5: 2-Polyprenyl-6-hydroxyphenol <=> 2-Polyprenyl-6-methoxyphenol. 2-Polyprenyl-6-hydroxyphenol + S-Adenosyl-L-methionine <=> 2-Polyprenyl-6-methoxyphenol + S-Adenosyl-L-homocysteine (R08769, EC 2.1.1.222). Catalysed by 2-polyprenyl-6-hydroxyphenyl methylase / 3-demethylubiquinone-9 3-methyltransferase: ubiG (Kim5_CH04106).
Step 6: 2-Polyprenyl-6-methoxyphenol <=> 2-Methoxy-6-all-trans-polyprenyl-1,4-benzoquinol. 2-Polyprenyl-6-methoxyphenol + Oxygen <=> 2-Methoxy-6-all-trans-polyprenyl-1,4-benzoquinol + H2O (R12658, EC 1.14.13.-). Catalysed by 2-octaprenyl-6-methoxyphenol hydroxylase: Kim5_CH02126, Kim5_CH04340.
Step 7: 2-Methoxy-6-all-trans-polyprenyl-1,4-benzoquinol <=> 5-Methoxy-2-methyl-3-(all-trans-polyprenyl)benzene-1,4-diol. S-Adenosyl-L-methionine + 2-Methoxy-6-all-trans-polyprenyl-1,4-benzoquinol <=> S-Adenosyl-L-homocysteine + 5-Methoxy-2-methyl-3-(all-trans-polyprenyl)benzene-1,4-diol (R09737, EC 2.1.1.201). Catalysed by demethylmenaquinone methyltransferase / 2-methoxy-6-polyprenyl-1,4-benzoquinol methylase: ubiE (Kim5_CH00373).
Step 8: 5-Methoxy-2-methyl-3-(all-trans-polyprenyl)benzene-1,4-diol <=> 3-Demethylubiquinol. 5-Methoxy-2-methyl-3-(all-trans-polyprenyl)benzene-1,4-diol + Reduced acceptor + Oxygen <=> 3-Demethylubiquinol + Acceptor + H2O (R12067, EC 1.14.99.60). Catalysed by 3-demethoxyubiquinol 3-hydroxylase: Kim5_CH02483.
Step 9: 3-Demethylubiquinol <=> Ubiquinol. S-Adenosyl-L-methionine + 3-Demethylubiquinol <=> S-Adenosyl-L-homocysteine + Ubiquinol (R12657, EC 2.1.1.64). Catalysed by 2-polyprenyl-6-hydroxyphenyl methylase / 3-demethylubiquinone-9 3-methyltransferase: ubiG.

## Reaction sequence 20 (genes listed for only part of it)
Step 1: Ammonia <=> L-Glutamine. ATP + L-Glutamate + Ammonia <=> ADP + Orthophosphate + L-Glutamine (R00253, EC 6.3.1.2). Catalysed by glutamine synthetase: Kim5_CH00730, Kim5_CH01483, glnA (Kim5_CH02213), Kim5_CH03102, glnII (Kim5_CH03372).
Step 2: L-Glutamine <=> Carbamoyl phosphate. 2 ATP + L-Glutamine + HCO3- + H2O <=> 2 ADP + Orthophosphate + L-Glutamate + Carbamoyl phosphate (R00575, EC 6.3.5.5). Catalysed by carbamoyl-phosphate synthase large subunit: carB (Kim5_CH03233); carbamoyl-phosphate synthase small subunit: carA (Kim5_CH03221).
Step 3: Carbamoyl phosphate <=> L-Citrulline. Carbamoyl phosphate + L-Ornithine <=> Orthophosphate + L-Citrulline (R01398, EC 2.1.3.3). Catalysed by ornithine carbamoyltransferase: argF (Kim5_CH00551).
Step 4: L-Citrulline <=> N-(L-Arginino)succinate. ATP + L-Citrulline + L-Aspartate <=> AMP + Diphosphate + N-(L-Arginino)succinate (R01954, EC 6.3.4.5). Catalysed by argininosuccinate synthase: argG-1 (Kim5_CH02732), argG-2 (Kim5_CH04288).
Step 5: N-(L-Arginino)succinate <=> L-Arginine. N-(L-Arginino)succinate <=> Fumarate + L-Arginine (R01086, EC 4.3.2.1). Catalysed by argininosuccinate lyase: argH (Kim5_CH04145).
Step 6: L-Arginine <=> CO2 + Ammonia. Reaction R13308. No gene is listed for this step.

## Reaction sequence 21 (genes listed for only part of it)
Step 1: L-Valine <=> 3-Methyl-2-oxobutanoic acid. Reaction R01214 (Kim5_CH01341, ilvE), as in step 5 of reaction sequence 1.
Step 2: 3-Methyl-2-oxobutanoic acid <=> 2-Dehydropantoate. 5,10-Methylenetetrahydrofolate + 3-Methyl-2-oxobutanoic acid + H2O <=> Tetrahydrofolate + 2-Dehydropantoate (R01226, EC 2.1.2.11). Catalysed by 3-methyl-2-oxobutanoate hydroxymethyltransferase: Kim5_PB00435, panB (Kim5_PC00002), Kim5_PC00090.
Step 3: 2-Dehydropantoate <=> (R)-Pantoate. Reaction R02472. No gene is listed for this step.
Step 4: New starting compound: L-Aspartate <=> beta-Alanine. Reaction R00489. No gene is listed for this step.
Step 5: (R)-Pantoate + beta-Alanine <=> Pantothenate. ATP + (R)-Pantoate + beta-Alanine <=> AMP + Diphosphate + Pantothenate (R02473, EC 6.3.2.1). Catalysed by pantoate--beta-alanine ligase: panC (Kim5_PC00001).

## Reaction sequence 22 (genes listed for only part of it)
Step 1: L-Lysine <=> N6-Hydroxy-L-lysine. L-Lysine + Oxygen + NADPH + H+ <=> N6-Hydroxy-L-lysine + NADP+ + H2O (R00448, EC 1.14.13.59). Catalysed by lysine N6-hydroxylase: Kim5_PA00462, iucD (Kim5_PC00465).
Step 2: N6-Hydroxy-L-lysine <=> N6-Acetyl-N6-hydroxy-L-lysine. Acetyl-CoA + N6-Hydroxy-L-lysine <=> CoA + N6-Acetyl-N6-hydroxy-L-lysine (R03168, EC 2.3.1.102). Catalysed by acetyl CoA:N6-hydroxylysine acetyl transferase: iucB (Kim5_PC00468).
Step 3: N6-Acetyl-N6-hydroxy-L-lysine + Citrate <=> N2-Citryl-N6-acetyl-N6-hydroxy-L-lysine. Reaction R10090. No gene is listed for this step.
Step 4: N2-Citryl-N6-acetyl-N6-hydroxy-L-lysine <=> Aerobactin. Reaction R10091. No gene is listed for this step.

## Further reactions
* Geranylgeranyl diphosphate <=> Prephytoene diphosphate. 2 Geranylgeranyl diphosphate <=> Diphosphate + Prephytoene diphosphate (R02065, EC 2.5.1.32). Catalysed by 15-cis-phytoene synthase: Kim5_CH01970.
* Prephytoene diphosphate <=> 15-cis-Phytoene. Prephytoene diphosphate <=> Diphosphate + 15-cis-Phytoene (R04218, EC 2.5.1.32). Catalysed by 15-cis-phytoene synthase: Kim5_CH01970.
* Acetyl-CoA <=> Acetoacetyl-CoA. 2 Acetyl-CoA <=> CoA + Acetoacetyl-CoA (R00238, EC 2.3.1.9). Catalysed by acetyl-CoA C-acetyltransferase: fadA (Kim5_CH00592), phbA (Kim5_CH04384), vraB (Kim5_PC00023), Kim5_PD00068.
* (5S,6S)-6-Amino-5-hydroxycyclohexa-1,3-diene-1-carboxylate <=> (1R,6S)-6-Amino-5-oxocyclohex-2-ene-1-carboxylate (R09707, EC 5.3.3.17). Catalysed by trans-2,3-dihydro-3-hydroxyanthranilate isomerase: Kim5_CH02928, Kim5_CH03829.
* (1R,6R)-6-Hydroxy-2-succinylcyclohexa-2,4-diene-1-carboxylate <=> 2-Succinylbenzoate. 2-Succinylbenzoate + H2O <=> (1R,6R)-6-Hydroxy-2-succinylcyclohexa-2,4-diene-1-carboxylate (R04031, EC 4.2.1.113). Catalysed by o-succinylbenzoate synthase: menC (Kim5_CH00056).
* 2-Phosphoglycolate <=> Glycolate. 2-Phosphoglycolate + H2O <=> Glycolate + Orthophosphate (R01334, EC 3.1.3.18). Catalysed by phosphoglycolate phosphatase: Kim5_CH00963, Kim5_CH02370, gph (Kim5_CH02504).
* Glycolate + Oxygen <=> Glyoxylate + Hydrogen peroxide (R00475, EC 1.1.3.15). Catalysed by glycolate dehydrogenase FAD-linked subunit: glcD (Kim5_CH00925); glycolate dehydrogenase FAD-binding subunit: glcE (Kim5_CH00926); glycolate dehydrogenase iron-sulfur subunit: glcF (Kim5_CH00927).
* Glycine <=> L-Serine. 5,10-Methylenetetrahydrofolate + Glycine + H2O <=> Tetrahydrofolate + L-Serine (R00945, EC 2.1.2.1). Catalysed by glycine hydroxymethyltransferase: glyA (Kim5_CH01637).
* Hydroxypyruvate <=> D-Glycerate. D-Glycerate + NAD+ <=> Hydroxypyruvate + NADH + H+ (R01388, EC 1.1.1.26, 1.1.1.81). Catalysed by glyoxylate reductase: gyaR-1 (Kim5_CH00154); glyoxylate/hydroxypyruvate reductase: ghrA-1 (Kim5_CH00197), ghrA-2 (Kim5_PC00329).
* Hydroxypyruvate <=> D-Glycerate. D-Glycerate + NADP+ <=> Hydroxypyruvate + NADPH + H+ (R01392, EC 1.1.1.79, 1.1.1.81). Catalysed by glyoxylate/hydroxypyruvate reductase: ghrA-1, ghrA-2.
* Glycine <=> Ammonia. Glycine + Tetrahydrofolate + NAD+ <=> 5,10-Methylenetetrahydrofolate + Ammonia + CO2 + NADH + H+ (R01221, EC 1.4.1.27). Catalysed by glycine cleavage system P protein (glycine dehydrogenase): gcvP (Kim5_CH02379); dihydrolipoyl dehydrogenase: lpdA (Kim5_CH02095), Kim5_CH04241, lpdV (Kim5_PD00073); glycine cleavage system T protein (aminomethyltransferase): gcvT (Kim5_CH02377); glycine cleavage system H protein: gcvH (Kim5_CH02378).
* Demethylmenaquinol <=> Menaquinol. Demethylmenaquinol + S-Adenosyl-L-methionine <=> Menaquinol + S-Adenosyl-L-homocysteine (R09736, EC 2.1.1.163). Catalysed by demethylmenaquinone methyltransferase / 2-methoxy-6-polyprenyl-1,4-benzoquinol methylase: ubiE.
* D-Mannose 6-phosphate <=> D-Mannose 1-phosphate (R01818, EC 5.4.2.8). Catalysed by phosphomannomutase: noeK (Kim5_CH03516).
* D-Mannose 1-phosphate <=> GDP-mannose. GTP + D-Mannose 1-phosphate <=> Diphosphate + GDP-mannose (R00885, EC 2.7.7.13). Catalysed by mannose-1-phosphate guanylyltransferase: noeJ (Kim5_CH03517).
* L-Galactose <=> L-Galactono-1,4-lactone. L-Galactose + NAD+ <=> L-Galactono-1,4-lactone + NADH + H+ (R07675, EC 1.1.1.122). Catalysed by D-threo-aldose 1-dehydrogenase: Kim5_CH00523, Kim5_PC00388.
* Glycine <=> 5-Aminolevulinate. Succinyl-CoA + Glycine <=> 5-Aminolevulinate + CoA + CO2 (R00830, EC 2.3.1.37). Catalysed by 5-aminolevulinate synthase: hemA (Kim5_CH04204).
* Anthraniloyl-CoA <=> 2-Methylquinolin-4-ol. Anthraniloyl-CoA + 2 Malonyl-CoA <=> 2-Methylquinolin-4-ol + 3 CO2 + 3 CoA (R12049, EC 2.3.1.-). Catalysed by acyl carrier protein: acpP (Kim5_CH01578).
* Indoleglycerol phosphate <=> Indole. Indoleglycerol phosphate <=> Indole + D-Glyceraldehyde 3-phosphate (R02340, EC 4.2.1.20). Catalysed by tryptophan synthase alpha chain: trpA; tryptophan synthase beta chain: trpB.
* L-Methionine <=> S-Adenosyl-L-methionine. Orthophosphate + Diphosphate + S-Adenosyl-L-methionine <=> ATP + L-Methionine + H2O (R00177, EC 2.5.1.6). Catalysed by S-adenosylmethionine synthetase: metK (Kim5_CH00389).
* L-4-Hydroxyphenylglycine + L-Arginine + L-Serine <=> Nocardicin G. 5 ATP + 3 L-4-Hydroxyphenylglycine + L-Arginine + L-Serine + H2O <=> 5 AMP + 5 Diphosphate + Nocardicin G + L-4-Hydroxyphenylglycyl-L-arginine (R10880). Catalysed by MbtH protein: Kim5_PC00467.
* L-Arogenate <=> L-Phenylalanine. L-Arogenate <=> L-Phenylalanine + H2O + CO2 (R00691, EC 4.2.1.51). Catalysed by prephenate dehydratase: Kim5_CH00148.
* 3-Dehydroshikimate <=> 3,4-Dihydroxybenzoate. 3-Dehydroshikimate <=> 3,4-Dihydroxybenzoate + H2O (R01627, EC 4.2.1.118). Catalysed by 3-dehydroshikimate dehydratase: Kim5_CH00101, Kim5_PB00198, Kim5_PD00634.
* L-Glutamate + L-Cysteine => gamma-L-Glutamyl-L-cysteine. ATP + L-Glutamate + L-Cysteine <=> ADP + Orthophosphate + gamma-L-Glutamyl-L-cysteine (R00894, EC 6.3.2.2). Catalysed by glutamate---cysteine ligase: gsh (Kim5_CH00920).
* trans,trans-Farnesyl diphosphate <=> di-trans,poly-cis-Undecaprenyl diphosphate. trans,trans-Farnesyl diphosphate + 8 Isopentenyl diphosphate <=> di-trans,poly-cis-Undecaprenyl diphosphate + 8 Diphosphate (R06447, EC 2.5.1.31). Catalysed by undecaprenyl diphosphate synthase: uppS (Kim5_CH02073).
* trans,trans-Farnesyl diphosphate <=> all-trans-Octaprenyl diphosphate. trans,trans-Farnesyl diphosphate + 5 Isopentenyl diphosphate <=> all-trans-Octaprenyl diphosphate + 5 Diphosphate (R09248, EC 2.5.1.90). Catalysed by octaprenyl-diphosphate synthase: ispB (Kim5_CH00994).
* Acyl-carrier protein + Malonyl-CoA <=> Malonyl-[acyl-carrier protein]. Malonyl-CoA + Acyl-carrier protein <=> CoA + Malonyl-[acyl-carrier protein] (R01626, EC 2.3.1.39). Catalysed by [acyl-carrier-protein] S-malonyltransferase: fabD (Kim5_CH01576).
* Acetyl-CoA <=> Malonyl-CoA. ATP + Acetyl-CoA + HCO3- <=> ADP + Orthophosphate + Malonyl-CoA (R00742, EC 6.4.1.2). Catalysed by acetyl-CoA carboxylase, biotin carboxylase subunit: accC-1 (Kim5_CH02006), accC-2 (Kim5_PD00606); acetyl-CoA carboxylase carboxyl transferase subunit alpha: accA (Kim5_CH04180); acetyl-CoA carboxylase carboxyl transferase subunit beta: accD (Kim5_CH00023); acetyl-CoA carboxylase biotin carboxyl carrier protein: accB-1 (Kim5_CH02007), accB-2 (Kim5_PD00607).
* Acetaldehyde <=> Acetate. Acetaldehyde + NAD+ + H2O <=> Acetate + NADH + H+ (R00710, EC 1.2.1.3). Catalysed by aldehyde dehydrogenase (NAD+): Kim5_PC00331, Kim5_PC00537.
* Acetate <=> Acetyl-CoA. ATP + Acetate + CoA <=> AMP + Diphosphate + Acetyl-CoA (R00235, EC 6.2.1.1). Catalysed by acetyl-CoA synthetase: Kim5_CH04121, acsA-1 (Kim5_CH04477), acsA-2 (Kim5_PC00505).
* cis-beta-D-Glucosyl-2-hydroxycinnamate <=> cis-2-Hydroxycinnamate. cis-beta-D-Glucosyl-2-hydroxycinnamate + H2O <=> cis-2-Hydroxycinnamate + D-Glucose (R04998, EC 3.2.1.21). Catalysed by beta-glucosidase: bglS-1 (Kim5_PA00108), bglS-2 (Kim5_PC00483); beta-glucosidase: Kim5_CH04002.
* Acetaldehyde <=> Acetate. Acetaldehyde + NADP+ + H2O <=> Acetate + NADPH + H+ (R00711, EC 1.2.1.-). Catalysed by aldehyde dehydrogenase: Kim5_CH04086.
* Malonyl-CoA <=> Dodecanoyl-[acyl-carrier protein]. Malonyl-CoA + Acetyl-CoA <=> Dodecanoyl-[acyl-carrier protein] (R11671). Catalysed by 3-oxoacyl-[acyl-carrier protein] reductase: Kim5_CH01226, Kim5_CH01474, nodG (Kim5_CH01577), Kim5_CH02958, Kim5_CH03627, Kim5_CH04221, Kim5_PB00199, fabG-3 (Kim5_PD00204), fabG-4 (Kim5_PD00251); enoyl-[acyl-carrier protein] reductase I: fabI-1 (Kim5_CH00123), fabI-2 (Kim5_CH01053); [acyl-carrier-protein] S-malonyltransferase: fabD.
* L-Aspartate <=> Oxaloacetate. L-Aspartate + 2-Oxoglutarate <=> Oxaloacetate + L-Glutamate (R00355, EC 2.6.1.1). Catalysed by aspartate aminotransferase: aatA-1, aatA-2.
* Oxaloacetate <=> Phosphoenolpyruvate. ATP + Oxaloacetate <=> ADP + Phosphoenolpyruvate + CO2 (R00341, EC 4.1.1.49). Catalysed by phosphoenolpyruvate carboxykinase (ATP): pckA (Kim5_CH00037).
* Phosphoenolpyruvate + Glycerone <=> Pyruvate + Glycerone phosphate (R01012, EC 2.7.1.121). Catalysed by phosphoenolpyruvate---glycerone phosphotransferase subunit DhaK: dhaK (Kim5_CH02676).
* Pyruvate <=> Phosphoenolpyruvate. ATP + Pyruvate <=> ADP + Phosphoenolpyruvate (R00200, EC 2.7.1.40). Catalysed by pyruvate kinase: Kim5_CH03885.
* Pyruvate <=> Acetyl-CoA. Pyruvate + CoA + NAD+ <=> Acetyl-CoA + CO2 + NADH + H+ (R00209, EC 1.2.1.104). Catalysed by pyruvate dehydrogenase E1 component subunit alpha: pdhA (Kim5_CH02090); pyruvate dehydrogenase E1 component subunit beta: pdhB (Kim5_CH02091); dihydrolipoyl dehydrogenase: lpdA, Kim5_CH04241, lpdV; pyruvate dehydrogenase E2 component (dihydrolipoyllysine-residue acetyltransferase): pdhC (Kim5_CH02092).
* Sinapyl alcohol <=> Syringyl lignin (R03919, EC 1.11.1.21). Catalysed by catalase-peroxidase: katG (Kim5_PC00005).
* Dopamine <=> 3,4-Dihydroxyphenylacetaldehyde. Dopamine + H2O + Oxygen <=> 3,4-Dihydroxyphenylacetaldehyde + Ammonia + Hydrogen peroxide (R04300, EC 1.4.3.4). Catalysed by monoamine oxidase: Kim5_PB00395.
* L-Tyrosine <=> 3,4-Dihydroxy-L-phenylalanine. L-Tyrosine + Oxygen <=> 3,4-Dihydroxy-L-phenylalanine + H2O (R00731, EC 1.14.18.1). Catalysed by tyrosinase: melA (Kim5_PA00147), Kim5_PD00094.
* L-Tyrosine <=> 3-(4-Hydroxyphenyl)pyruvate. L-Tyrosine + 2-Oxoglutarate <=> 3-(4-Hydroxyphenyl)pyruvate + L-Glutamate (R00734, EC 2.6.1.1, 2.6.1.57, 2.6.1.9). Catalysed by aspartate aminotransferase: aatA-1, aatA-2; histidinol-phosphate aminotransferase: Kim5_CH01500, hisC-1, hisC-2, hisC-3; aromatic-amino-acid transaminase: Kim5_PC00262.
* Tyramine <=> Dopamine. Tyramine + Oxygen + NADH + H+ <=> Dopamine + NAD+ + H2O (R02383, EC 1.14.18.1). Catalysed by tyrosinase: melA, Kim5_PD00094.
* Coniferyl alcohol <=> Guaiacyl lignin (R02596, EC 1.11.1.21). Catalysed by catalase-peroxidase: katG.
* 4-Coumaryl alcohol <=> p-Hydroxyphenyl lignin (R04007, EC 1.11.1.21). Catalysed by catalase-peroxidase: katG.
* Dimethylallyl diphosphate <=> tRNA containing 6-isopentenyladenosine. Dimethylallyl diphosphate + tRNA adenine <=> Diphosphate + tRNA containing 6-isopentenyladenosine (R01122, EC 2.5.1.75). Catalysed by tRNA dimethylallyltransferase: miaA (Kim5_CH03000).
* Dimethylallyl diphosphate <=> 1-Hydroxy-2-methyl-2-butenyl 4-diphosphate. Dimethylallyl diphosphate + 2 Oxidized ferredoxin + H2O <=> 1-Hydroxy-2-methyl-2-butenyl 4-diphosphate + 2 Reduced ferredoxin + 2 H+ (R08210, EC 1.17.7.4). Catalysed by 4-hydroxy-3-methylbut-2-en-1-yl diphosphate reductase: ispH.
* Menaquinone <=> Menaquinol. Menaquinone + H+ + NADH <=> Menaquinol + NAD+ (R02964, EC 1.6.5.2). Catalysed by NAD(P)H dehydrogenase (quinone): Kim5_CH00292; NAD(P)H dehydrogenase (quinone): Kim5_CH01168, Kim5_CH02974.
* Phylloquinol <=> Phylloquinone. Phylloquinone + NADH + H+ <=> Phylloquinol + NAD+ (R03816, EC 1.6.5.2). Catalysed by NAD(P)H dehydrogenase (quinone): Kim5_CH00292; NAD(P)H dehydrogenase (quinone): Kim5_CH01168, Kim5_CH02974.
* Diacetyl <=> (S)-Acetoin. Diacetyl + NADH + H+ <=> (S)-Acetoin + NAD+ (R09078, EC 1.1.1.304). Catalysed by meso-butanediol dehydrogenase / (S,S)-butanediol dehydrogenase / diacetyl reductase: Kim5_CH02530; meso-butanediol dehydrogenase / (S,S)-butanediol dehydrogenase / diacetyl reductase: Kim5_PD00131, fabG-2 (Kim5_PD00135).
* 2-Oxoglutarate <=> Succinyl-CoA. 2-Oxoglutarate + CoA + NAD+ <=> Succinyl-CoA + CO2 + NADH + H+ (R08549, EC 1.2.1.105). Catalysed by 2-oxoglutarate dehydrogenase E1 component: sucA (Kim5_CH04248); dihydrolipoyl dehydrogenase: lpdA, Kim5_CH04241, lpdV; 2-oxoglutarate dehydrogenase E2 component (dihydrolipoamide succinyltransferase): sucB (Kim5_CH04246).
* L-Glutamate <=> 2-Oxoglutarate. 2 L-Glutamate + NADP+ <=> L-Glutamine + 2-Oxoglutarate + NADPH + H+ (R00114, EC 1.4.1.13). Catalysed by glutamate synthase (NADPH) large chain: gltB (Kim5_CH03907); glutamate synthase (NADPH) small chain: gltD (Kim5_CH03906).
* L-Glutamate <=> L-Glutamyl 5-phosphate. ATP + L-Glutamate <=> ADP + L-Glutamyl 5-phosphate (R00239, EC 2.7.2.11). Catalysed by glutamate 5-kinase: proB (Kim5_CH04436).
* L-Glutamate <=> N-Acetyl-L-glutamate. Acetyl-CoA + L-Glutamate <=> CoA + N-Acetyl-L-glutamate (R00259, EC 2.3.1.1). Catalysed by glutamate N-acetyltransferase / amino-acid N-acetyltransferase: argJ (Kim5_CH04116).
* N-Acetyl-L-glutamate <=> N-Acetyl-L-glutamate 5-phosphate. ATP + N-Acetyl-L-glutamate <=> ADP + N-Acetyl-L-glutamate 5-phosphate (R02649, EC 2.7.2.8). Catalysed by acetylglutamate kinase: argB (Kim5_CH00449).
* Uroporphyrinogen I <=> Coproporphyrinogen I. Uroporphyrinogen I <=> Coproporphyrinogen I + 4 CO2 (R04972, EC 4.1.1.37). Catalysed by uroporphyrinogen decarboxylase: hemE.
* 13(1)-Oxo-magnesium-protoporphyrin IX 13-monomethyl ester <=> Divinylprotochlorophyllide. 13(1)-Oxo-magnesium-protoporphyrin IX 13-monomethyl ester + S-Adenosyl-L-methionine <=> Divinylprotochlorophyllide + 5'-Deoxyadenosine + L-Methionine (R06270, EC 1.21.98.3). Catalysed by anaerobic magnesium-protoporphyrin IX monomethyl ester cyclase: bchE (Kim5_CH00443).
* 13(1)-Hydroxy-magnesium-protoporphyrin IX 13-monomethyl ester <=> 13(1)-Oxo-magnesium-protoporphyrin IX 13-monomethyl ester. 13(1)-Hydroxy-magnesium-protoporphyrin IX 13-monomethyl ester + S-Adenosyl-L-methionine <=> 13(1)-Oxo-magnesium-protoporphyrin IX 13-monomethyl ester + 5'-Deoxyadenosine + L-Methionine (R06269, EC 1.21.98.3). Catalysed by anaerobic magnesium-protoporphyrin IX monomethyl ester cyclase: bchE.
* Magnesium protoporphyrin monomethyl ester <=> 13(1)-Hydroxy-magnesium-protoporphyrin IX 13-monomethyl ester. Magnesium protoporphyrin monomethyl ester + S-Adenosyl-L-methionine + H2O <=> 13(1)-Hydroxy-magnesium-protoporphyrin IX 13-monomethyl ester + 5'-Deoxyadenosine + L-Methionine (R06268, EC 1.21.98.3). Catalysed by anaerobic magnesium-protoporphyrin IX monomethyl ester cyclase: bchE.
* Heme <=> Heme O. Heme + H2O + trans,trans-Farnesyl diphosphate <=> Heme O + Diphosphate (R07411, EC 2.5.1.141). Catalysed by heme o synthase: ctaB (Kim5_CH01065).
* Heme O <=> Heme A. Heme O + H2O + 2 Acceptor <=> Heme A + 2 Reduced acceptor (R07412, EC 1.17.99.9). Catalysed by heme a synthase: ctaA (Kim5_CH01691).
* Heme <=> Biliverdin-IX-delta. Heme + 3 Reduced acceptor + 3 Oxygen <=> Biliverdin-IX-delta + CO + Fe2+ + 3 Acceptor + 3 H2O (R11816, EC 1.14.99.58). Catalysed by heme oxygenase (biliverdin-IX-beta and delta-forming): Kim5_CH03354.
* 3-Phospho-D-glycerate <=> 3-Phospho-D-glyceroyl phosphate. ATP + 3-Phospho-D-glycerate <=> ADP + 3-Phospho-D-glyceroyl phosphate (R01512, EC 2.7.2.3). Catalysed by phosphoglycerate kinase: pgk (Kim5_CH03827).
* 3-Phospho-D-glycerate <=> 3-Phosphonooxypyruvate. 3-Phospho-D-glycerate + NAD+ <=> 3-Phosphonooxypyruvate + NADH + H+ (R01513, EC 1.1.1.95). Catalysed by D-3-phosphoglycerate dehydrogenase / 2-oxoglutarate reductase: Kim5_CH02335, serA (Kim5_CH03775).
* L-Serine <=> Pyruvate. L-Serine <=> Pyruvate + Ammonia (R00220, EC 4.3.1.17, 4.3.1.19). Catalysed by L-serine dehydratase: sdaA (Kim5_CH02328); threonine dehydratase: ilvA (Kim5_CH01899), Kim5_CH03878, eutB (Kim5_PC00186), tdcB (Kim5_PC00525); L-serine/L-threonine ammonia-lyase: Kim5_CH04460.
* L-Serine <=> O-Phospho-L-serine. O-Phospho-L-serine + H2O <=> L-Serine + Orthophosphate (R00582, EC 3.1.3.3). Catalysed by phosphoserine phosphatase: Kim5_CH03001.
* O-Phospho-L-serine <=> 3-Phosphonooxypyruvate. O-Phospho-L-serine + 2-Oxoglutarate <=> 3-Phosphonooxypyruvate + L-Glutamate (R04173, EC 2.6.1.52). Catalysed by phosphoserine aminotransferase: serC (Kim5_CH03776).
* L-Cystathionine <=> L-Homocysteine. L-Cystathionine + H2O <=> L-Homocysteine + Ammonia + Pyruvate (R01286, EC 4.4.1.13). Catalysed by cysteine-S-conjugate beta-lyase: metC (Kim5_CH02037).
* L-Homocysteine <=> L-Methionine. 5-Methyltetrahydrofolate + L-Homocysteine <=> Tetrahydrofolate + L-Methionine (R00946, EC 2.1.1.13). Catalysed by 5-methyltetrahydrofolate--homocysteine methyltransferase: metH (Kim5_CH03120).
* 2-(2'-Methylthio)ethylmalic acid <=> 3-(2'-Methylthio)ethylmalic acid (R08620, EC 4.2.1.170). Catalysed by 3-isopropylmalate/(R)-2-methylmalate dehydratase large subunit: leuC.
* 2-Oxo-5-methylthiopentanoic acid <=> Homomethionine. 2-Oxo-5-methylthiopentanoic acid + L-Amino acid <=> Homomethionine + 2-Oxo acid (R08622, EC 2.6.1.-). Catalysed by branched-chain amino acid aminotransferase: Kim5_CH01341, ilvE.
* D-Glycerate <=> 2-Phospho-D-glycerate. D-Glycerate + ATP <=> 2-Phospho-D-glycerate + ADP (R08572, EC 2.7.1.165). Catalysed by glycerate 2-kinase: ttuD (Kim5_CH01931).
* 2-Phospho-D-glycerate <=> Phosphoenolpyruvate. 2-Phospho-D-glycerate <=> Phosphoenolpyruvate + H2O (R00658, EC 4.2.1.11). Catalysed by enolase 1/2/3: eno-1 (Kim5_CH02088), eno-2 (Kim5_CH02341).
* 2-Phospho-D-glycerate <=> 3-Phospho-D-glycerate (R01518, EC 5.4.2.11). Catalysed by 2,3-bisphosphoglycerate-dependent phosphoglycerate mutase: gpmA-1 (Kim5_CH00187), Kim5_CH02478, gpmA-2 (Kim5_PA00195).
* Ammonia <=> L-Glutamine. L-Glutamine + H2O <=> L-Glutamate + Ammonia (R00256, EC 3.5.1.2, 6.3.5.5). Catalysed by glutaminase: glsA (Kim5_CH02433); carbamoyl-phosphate synthase large subunit: carB; carbamoyl-phosphate synthase small subunit: carA; phosphoribosylformylglycinamidine synthase subunit PurQ / glutaminase: purQ (Kim5_CH02417).
* L-Proline <=> (S)-1-Pyrroline-5-carboxylate. L-Proline + NAD+ <=> (S)-1-Pyrroline-5-carboxylate + NADH + H+ (R01248, EC 1.5.1.2). Catalysed by pyrroline-5-carboxylate reductase: proC (Kim5_CH03277), Kim5_PC00438.
* L-Proline <=> (S)-1-Pyrroline-5-carboxylate. L-Proline + NADP+ <=> (S)-1-Pyrroline-5-carboxylate + NADPH + H+ (R01251, EC 1.5.1.2). Catalysed by pyrroline-5-carboxylate reductase: proC, Kim5_PC00438.
* L-Proline <=> (S)-1-Pyrroline-5-carboxylate. L-Proline + Quinone <=> (S)-1-Pyrroline-5-carboxylate + Hydroquinone (R01253, EC 1.5.5.2). Catalysed by RHH-type transcriptional regulator, proline utilization regulon repressor / proline dehydrogenase / delta 1-pyrroline-5-carboxylate dehydrogenase: putA (Kim5_PC00356).
* ATP + Glycerol <=> ADP + sn-Glycerol 3-phosphate (R00847, EC 2.7.1.30). Catalysed by glycerol kinase: glpK-1 (Kim5_CH02523), glpK-2 (Kim5_CH03389), glpK-3 (Kim5_PD00311).
* Links D-Glyceraldehyde and D-Glycerate. D-Glyceraldehyde + NAD+ + H2O <=> D-Glycerate + NADH + H+ (R01752, EC 1.2.1.3). Catalysed by aldehyde dehydrogenase (NAD+): Kim5_PC00331, Kim5_PC00537.
* CDP-diacylglycerol <=> Phosphatidylserine. CDP-diacylglycerol + L-Serine <=> CMP + Phosphatidylserine (R01800, EC 2.7.8.8). Catalysed by CDP-diacylglycerol---serine O-phosphatidyltransferase: pssA (Kim5_CH01550).
* Phosphatidylserine <=> Phosphatidylethanolamine. Phosphatidylserine <=> Phosphatidylethanolamine + CO2 (R02055, EC 4.1.1.65). Catalysed by phosphatidylserine decarboxylase: psd (Kim5_CH01551).
* Phosphatidylethanolamine <=> Phosphatidate. Phosphatidylethanolamine + H2O <=> Ethanolamine + Phosphatidate (R02051, EC 3.1.4.4). Catalysed by phospholipase D1/2: Kim5_PC00234.
* Phosphatidate <=> CDP-diacylglycerol. CTP + Phosphatidate <=> Diphosphate + CDP-diacylglycerol (R01799, EC 2.7.7.41). Catalysed by phosphatidate cytidylyltransferase: cdsA (Kim5_CH02074), Kim5_PD00428.
* CDP-diacylglycerol <=> Phosphatidylcholine. CDP-diacylglycerol + Choline <=> CMP + Phosphatidylcholine (R05794, EC 2.7.8.24). Catalysed by phosphatidylcholine synthase: pcs (Kim5_CH02191).
* Phosphatidylcholine <=> Phosphatidate. Phosphatidylcholine + H2O <=> Phosphatidate + Choline (R01310, EC 3.1.4.4). Catalysed by phospholipase D1/2: Kim5_PC00234.
* Phosphatidate <=> 1-Acyl-sn-glycerol 3-phosphate. Phosphatidate + CoA <=> 1-Acyl-sn-glycerol 3-phosphate + Acyl-CoA (R02241, EC 2.3.1.51). Catalysed by 1-acyl-sn-glycerol-3-phosphate acyltransferase: Kim5_CH04155.
* 1,2-Diacyl-sn-glycerol <=> Phosphatidate. ATP + 1,2-Diacyl-sn-glycerol <=> ADP + Phosphatidate (R02240, EC 2.7.1.107). Catalysed by diacylglycerol kinase (ATP): dgkA (Kim5_CH02572).
* Phosphatidylethanolamine <=> Phosphatidyl-N-methylethanolamine. S-Adenosyl-L-methionine + Phosphatidylethanolamine <=> S-Adenosyl-L-homocysteine + Phosphatidyl-N-methylethanolamine (R02056, EC 2.1.1.17). Catalysed by phosphatidylethanolamine/phosphatidyl-N-methylethanolamine N-methyltransferase: Kim5_CH00329, Kim5_CH00474, Kim5_CH01353.
* Phosphatidyl-N-methylethanolamine <=> Phosphatidyl-N-dimethylethanolamine. S-Adenosyl-L-methionine + Phosphatidyl-N-methylethanolamine <=> S-Adenosyl-L-homocysteine + Phosphatidyl-N-dimethylethanolamine (R03424, EC 2.1.1.71). Catalysed by phosphatidylethanolamine/phosphatidyl-N-methylethanolamine N-methyltransferase: Kim5_CH00329, Kim5_CH00474, Kim5_CH01353.
* Phosphatidyl-N-dimethylethanolamine <=> Phosphatidylcholine. S-Adenosyl-L-methionine + Phosphatidyl-N-dimethylethanolamine <=> S-Adenosyl-L-homocysteine + Phosphatidylcholine (R01320, EC 2.1.1.71). Catalysed by phosphatidylethanolamine/phosphatidyl-N-methylethanolamine N-methyltransferase: Kim5_CH00329, Kim5_CH00474, Kim5_CH01353.
* ADP <=> ATP. ATP + NDP <=> ADP + Nucleoside triphosphate (R00331, EC 2.7.4.6). Catalysed by nucleoside-diphosphate kinase: ndk (Kim5_CH01599).
* L-Ornithine <=> L-Glutamate 5-semialdehyde. L-Ornithine + 2-Oxoglutarate <=> L-Glutamate 5-semialdehyde + L-Glutamate (R00667, EC 2.6.1.13). Catalysed by ornithine--oxo-acid transaminase: rocD (Kim5_CH04210).
* L-Glutamate 5-semialdehyde <=> L-Glutamyl 5-phosphate. L-Glutamate 5-semialdehyde + Orthophosphate + NADP+ <=> L-Glutamyl 5-phosphate + NADPH + H+ (R03313, EC 1.2.1.41). Catalysed by glutamate-5-semialdehyde dehydrogenase: proA (Kim5_CH04437).
* N-Acetyl-L-glutamate 5-semialdehyde <=> N-Acetyl-L-glutamate 5-phosphate. N-Acetyl-L-glutamate 5-semialdehyde + Orthophosphate + NADP+ <=> N-Acetyl-L-glutamate 5-phosphate + NADPH + H+ (R03443, EC 1.2.1.38). Catalysed by N-acetyl-gamma-glutamyl-phosphate reductase: argC (Kim5_CH01693).

This pathway is Biosynthesis of secondary metabolites - Rhizobium sp. Kim5.
KEGG pathway rhk01110
